Pathway: Fatty acid metabolism - Passer montanus (Eurasian tree sparrow) (part 1 of 2)
KEGG pathway pmoa01212
Organism: Passer montanus (Eurasian tree sparrow) (Eukaryotes > Animals > Birds > Passeriformes)
The steps and any description are KEGG's general ones. This genome's genes are matched to them by orthology.
Class: Pathway map

Fatty acid biosynthesis, elongation (module M00083, complete in this genome):
1. Acetyl-[acyl-carrier protein] + Malonyl-[acyl-carrier protein] => Acetoacetyl-[acp]. Acetyl-[acyl-carrier protein] + Malonyl-[acyl-carrier protein] <=> Acetoacetyl-[acp] + CO2 + Acyl-carrier protein (R04355, EC 2.3.1.179, 2.3.1.85). Catalysed by fatty acid synthase, animal type: FASN (120505406); 3-oxoacyl-[acyl-carrier-protein] synthase II: OXSM (120503660).
2. Acetoacetyl-[acp] => (3R)-3-Hydroxybutanoyl-[acyl-carrier protein]. (3R)-3-Hydroxybutanoyl-[acyl-carrier protein] + NADP+ <=> Acetoacetyl-[acp] + NADPH + H+ (R04533, EC 2.3.1.85, 1.1.1.-). Catalysed by fatty acid synthase, animal type: FASN; carbonyl reductase 4 / 3-oxoacyl-[acyl-carrier protein] reductase beta subunit: CBR4 (120497908).
3. (3R)-3-Hydroxybutanoyl-[acyl-carrier protein] => But-2-enoyl-[acyl-carrier protein]. (3R)-3-Hydroxybutanoyl-[acyl-carrier protein] <=> But-2-enoyl-[acyl-carrier protein] + H2O (R04428, EC 2.3.1.85, 4.2.1.-). Catalysed by fatty acid synthase, animal type: FASN; 3-hydroxyacyl-thioester dehydratase, animal type: HTD2 (120513980).
4. But-2-enoyl-[acyl-carrier protein] => Butyryl-[acp]. Butyryl-[acp] + NADP+ <=> But-2-enoyl-[acyl-carrier protein] + NADPH + H+ (R04430, EC 2.3.1.85, 1.3.1.-). Catalysed by fatty acid synthase, animal type: FASN; mitochondrial enoyl-[acyl-carrier protein] reductase / trans-2-enoyl-CoA reductase: MECR (120511742).
5. Butyryl-[acp] + Malonyl-[acyl-carrier protein] => 3-Oxohexanoyl-[acp]. Butyryl-[acp] + Malonyl-[acyl-carrier protein] <=> 3-Oxohexanoyl-[acp] + CO2 + Acyl-carrier protein (R04952, EC 2.3.1.179, 2.3.1.85). Catalysed by fatty acid synthase, animal type: FASN; 3-oxoacyl-[acyl-carrier-protein] synthase II: OXSM.
6. 3-Oxohexanoyl-[acp] => (3R)-3-Hydroxyhexanoyl-[acyl-carrier protein]. (3R)-3-Hydroxyhexanoyl-[acyl-carrier protein] + NADP+ <=> 3-Oxohexanoyl-[acp] + NADPH + H+ (R04953, EC 2.3.1.85, 1.1.1.-). Catalysed by fatty acid synthase, animal type: FASN; carbonyl reductase 4 / 3-oxoacyl-[acyl-carrier protein] reductase beta subunit: CBR4.
7. (3R)-3-Hydroxyhexanoyl-[acyl-carrier protein] => trans-Hex-2-enoyl-[acp]. (3R)-3-Hydroxyhexanoyl-[acyl-carrier protein] <=> trans-Hex-2-enoyl-[acp] + H2O (R04954, EC 2.3.1.85, 4.2.1.-). Catalysed by fatty acid synthase, animal type: FASN; 3-hydroxyacyl-thioester dehydratase, animal type: HTD2.
8. trans-Hex-2-enoyl-[acp] => Hexanoyl-[acp]. Hexanoyl-[acp] + NADP+ <=> trans-Hex-2-enoyl-[acp] + NADPH + H+ (R04956, EC 2.3.1.85, 1.3.1.-). Catalysed by fatty acid synthase, animal type: FASN; mitochondrial enoyl-[acyl-carrier protein] reductase / trans-2-enoyl-CoA reductase: MECR.
9. Hexanoyl-[acp] + Malonyl-[acyl-carrier protein] => 3-Oxooctanoyl-[acp]. Hexanoyl-[acp] + Malonyl-[acyl-carrier protein] <=> 3-Oxooctanoyl-[acp] + CO2 + Acyl-carrier protein (R04957, EC 2.3.1.179, 2.3.1.85). Catalysed by fatty acid synthase, animal type: FASN; 3-oxoacyl-[acyl-carrier-protein] synthase II: OXSM.
10. 3-Oxooctanoyl-[acp] => (3R)-3-Hydroxyoctanoyl-[acyl-carrier protein]. (3R)-3-Hydroxyoctanoyl-[acyl-carrier protein] + NADP+ <=> 3-Oxooctanoyl-[acp] + NADPH + H+ (R04536, EC 2.3.1.85, 1.1.1.-). Catalysed by fatty acid synthase, animal type: FASN; carbonyl reductase 4 / 3-oxoacyl-[acyl-carrier protein] reductase beta subunit: CBR4.
11. (3R)-3-Hydroxyoctanoyl-[acyl-carrier protein] => trans-Oct-2-enoyl-[acp]. (3R)-3-Hydroxyoctanoyl-[acyl-carrier protein] <=> trans-Oct-2-enoyl-[acp] + H2O (R04537, EC 2.3.1.85, 4.2.1.-). Catalysed by fatty acid synthase, animal type: FASN; 3-hydroxyacyl-thioester dehydratase, animal type: HTD2.
12. trans-Oct-2-enoyl-[acp] => Octanoyl-[acp]. Octanoyl-[acp] + NADP+ <=> trans-Oct-2-enoyl-[acp] + NADPH + H+ (R04959, EC 2.3.1.85, 1.3.1.-). Catalysed by fatty acid synthase, animal type: FASN; mitochondrial enoyl-[acyl-carrier protein] reductase / trans-2-enoyl-CoA reductase: MECR.
13. Octanoyl-[acp] + Malonyl-[acyl-carrier protein] => 3-Oxodecanoyl-[acp]. Octanoyl-[acp] + Malonyl-[acyl-carrier protein] <=> 3-Oxodecanoyl-[acp] + CO2 + Acyl-carrier protein (R04960, EC 2.3.1.179, 2.3.1.85). Catalysed by fatty acid synthase, animal type: FASN; 3-oxoacyl-[acyl-carrier-protein] synthase II: OXSM.
14. 3-Oxodecanoyl-[acp] => (3R)-3-Hydroxydecanoyl-[acyl-carrier protein]. (3R)-3-Hydroxydecanoyl-[acyl-carrier protein] + NADP+ <=> 3-Oxodecanoyl-[acp] + NADPH (R04534, EC 2.3.1.85, 1.1.1.-). Catalysed by fatty acid synthase, animal type: FASN; carbonyl reductase 4 / 3-oxoacyl-[acyl-carrier protein] reductase beta subunit: CBR4.
15. (3R)-3-Hydroxydecanoyl-[acyl-carrier protein] => trans-Dec-2-enoyl-[acp]. (3R)-3-Hydroxydecanoyl-[acyl-carrier protein] <=> trans-Dec-2-enoyl-[acp] + H2O (R04535, EC 2.3.1.85, 4.2.1.-). Catalysed by fatty acid synthase, animal type: FASN; 3-hydroxyacyl-thioester dehydratase, animal type: HTD2.
16. trans-Dec-2-enoyl-[acp] => Decanoyl-[acp]. Decanoyl-[acp] + NADP+ <=> trans-Dec-2-enoyl-[acp] + NADPH + H+ (R04962, EC 2.3.1.85, 1.3.1.-). Catalysed by fatty acid synthase, animal type: FASN; mitochondrial enoyl-[acyl-carrier protein] reductase / trans-2-enoyl-CoA reductase: MECR.
17. Decanoyl-[acp] + Malonyl-[acyl-carrier protein] => 3-Oxododecanoyl-[acp]. Decanoyl-[acp] + Malonyl-[acyl-carrier protein] <=> 3-Oxododecanoyl-[acp] + CO2 + Acyl-carrier protein (R04963, EC 2.3.1.179, 2.3.1.85). Catalysed by fatty acid synthase, animal type: FASN; 3-oxoacyl-[acyl-carrier-protein] synthase II: OXSM.
18. 3-Oxododecanoyl-[acp] => (3R)-3-Hydroxydodecanoyl-[acyl-carrier protein]. (3R)-3-Hydroxydodecanoyl-[acyl-carrier protein] + NADP+ <=> 3-Oxododecanoyl-[acp] + NADPH + H+ (R04964, EC 2.3.1.85, 1.1.1.-). Catalysed by fatty acid synthase, animal type: FASN; carbonyl reductase 4 / 3-oxoacyl-[acyl-carrier protein] reductase beta subunit: CBR4.
19. (3R)-3-Hydroxydodecanoyl-[acyl-carrier protein] => trans-Dodec-2-enoyl-[acp]. (3R)-3-Hydroxydodecanoyl-[acyl-carrier protein] <=> trans-Dodec-2-enoyl-[acp] + H2O (R04965, EC 2.3.1.85, 4.2.1.-). Catalysed by fatty acid synthase, animal type: FASN; 3-hydroxyacyl-thioester dehydratase, animal type: HTD2.
20. trans-Dodec-2-enoyl-[acp] => Dodecanoyl-[acyl-carrier protein]. Dodecanoyl-[acyl-carrier protein] + NADP+ <=> trans-Dodec-2-enoyl-[acp] + NADPH + H+ (R04725, EC 2.3.1.85, 1.3.1.-). Catalysed by fatty acid synthase, animal type: FASN; mitochondrial enoyl-[acyl-carrier protein] reductase / trans-2-enoyl-CoA reductase: MECR.
21. Dodecanoyl-[acyl-carrier protein] + Malonyl-[acyl-carrier protein] => 3-Oxotetradecanoyl-[acp]. Dodecanoyl-[acyl-carrier protein] + Malonyl-[acyl-carrier protein] <=> 3-Oxotetradecanoyl-[acp] + CO2 + Acyl-carrier protein (R04726, EC 2.3.1.179, 2.3.1.85). Catalysed by fatty acid synthase, animal type: FASN; 3-oxoacyl-[acyl-carrier-protein] synthase II: OXSM.
22. 3-Oxotetradecanoyl-[acp] => (3R)-3-Hydroxytetradecanoyl-[acyl-carrier protein]. (3R)-3-Hydroxytetradecanoyl-[acyl-carrier protein] + NADP+ <=> 3-Oxotetradecanoyl-[acp] + NADPH + H+ (R04566, EC 2.3.1.85, 1.1.1.-). Catalysed by fatty acid synthase, animal type: FASN; carbonyl reductase 4 / 3-oxoacyl-[acyl-carrier protein] reductase beta subunit: CBR4.
23. (3R)-3-Hydroxytetradecanoyl-[acyl-carrier protein] => trans-Tetradec-2-enoyl-[acp]. (3R)-3-Hydroxytetradecanoyl-[acyl-carrier protein] <=> trans-Tetradec-2-enoyl-[acp] + H2O (R04568, EC 2.3.1.85, 4.2.1.-). Catalysed by fatty acid synthase, animal type: FASN; 3-hydroxyacyl-thioester dehydratase, animal type: HTD2.
24. trans-Tetradec-2-enoyl-[acp] => Tetradecanoyl-[acp]. Tetradecanoyl-[acp] + NADP+ <=> trans-Tetradec-2-enoyl-[acp] + NADPH + H+ (R04967, EC 2.3.1.85, 1.3.1.-). Catalysed by fatty acid synthase, animal type: FASN; mitochondrial enoyl-[acyl-carrier protein] reductase / trans-2-enoyl-CoA reductase: MECR.
25. Tetradecanoyl-[acp] + Malonyl-[acyl-carrier protein] => 3-Oxohexadecanoyl-[acp]. Tetradecanoyl-[acp] + Malonyl-[acyl-carrier protein] <=> 3-Oxohexadecanoyl-[acp] + CO2 + Acyl-carrier protein (R04968, EC 2.3.1.179, 2.3.1.85). Catalysed by fatty acid synthase, animal type: FASN; 3-oxoacyl-[acyl-carrier-protein] synthase II: OXSM.
26. 3-Oxohexadecanoyl-[acp] => (3R)-3-Hydroxypalmitoyl-[acyl-carrier protein]. (3R)-3-Hydroxypalmitoyl-[acyl-carrier protein] + NADP+ <=> 3-Oxohexadecanoyl-[acp] + NADPH + H+ (R04543, EC 2.3.1.85, 1.1.1.-). Catalysed by fatty acid synthase, animal type: FASN; carbonyl reductase 4 / 3-oxoacyl-[acyl-carrier protein] reductase beta subunit: CBR4.
27. (3R)-3-Hydroxypalmitoyl-[acyl-carrier protein] => trans-Hexadec-2-enoyl-[acp]. (3R)-3-Hydroxypalmitoyl-[acyl-carrier protein] <=> trans-Hexadec-2-enoyl-[acp] + H2O (R04544, EC 2.3.1.85, 4.2.1.-). Catalysed by fatty acid synthase, animal type: FASN; 3-hydroxyacyl-thioester dehydratase, animal type: HTD2.
28. trans-Hexadec-2-enoyl-[acp] => Hexadecanoyl-[acp]. Hexadecanoyl-[acp] + NADP+ <=> trans-Hexadec-2-enoyl-[acp] + NADPH + H+ (R04970, EC 2.3.1.85, 1.3.1.-). Catalysed by fatty acid synthase, animal type: FASN; mitochondrial enoyl-[acyl-carrier protein] reductase / trans-2-enoyl-CoA reductase: MECR.

beta-Oxidation (module M00087, complete in this genome):
1. Palmitoyl-CoA => trans-Hexadec-2-enoyl-CoA. Palmitoyl-CoA + FAD <=> trans-Hexadec-2-enoyl-CoA + FADH2 (R01279, EC 1.3.3.6, 1.3.8.7, 1.3.8.8). Catalysed by acyl-CoA oxidase: ACOX1 (120505597), ACOX3 (120511600); acyl-CoA dehydrogenase: ACADM (120499669), 120503658; long-chain-acyl-CoA dehydrogenase: ACADL (120511522).
2. trans-Hexadec-2-enoyl-CoA <=> (S)-3-Hydroxyhexadecanoyl-CoA. (S)-3-Hydroxyhexadecanoyl-CoA <=> trans-Hexadec-2-enoyl-CoA + H2O (R04738, EC 4.2.1.17). Catalysed by enoyl-CoA hydratase: ECHS1 (120499707); enoyl-CoA hydratase / 3-hydroxyacyl-CoA dehydrogenase / 3,2-trans-enoyl-CoA isomerase: EHHADH (120496450); enoyl-CoA hydratase / long-chain 3-hydroxyacyl-CoA dehydrogenase: HADHA (120502645).
3. (S)-3-Hydroxyhexadecanoyl-CoA <=> 3-Oxopalmitoyl-CoA. (S)-3-Hydroxyhexadecanoyl-CoA + NAD+ <=> 3-Oxopalmitoyl-CoA + NADH + H+ (R04737, EC 1.1.1.211, 1.1.1.35). Catalysed by 3-hydroxyacyl-CoA dehydrogenase: HADH (120502825); enoyl-CoA hydratase / 3-hydroxyacyl-CoA dehydrogenase / 3,2-trans-enoyl-CoA isomerase: EHHADH; enoyl-CoA hydratase / long-chain 3-hydroxyacyl-CoA dehydrogenase: HADHA.
4. 3-Oxopalmitoyl-CoA <=> Tetradecanoyl-CoA + Acetyl-CoA. Tetradecanoyl-CoA + Acetyl-CoA <=> CoA + 3-Oxopalmitoyl-CoA (R03991, EC 2.3.1.16). Catalysed by acetyl-CoA acyltransferase 2: ACAA2 (120513688); acetyl-CoA acyltransferase: HADHB (120502646); acetyl-CoA acyltransferase 1: ACAA1 (120510570).
5. Tetradecanoyl-CoA => trans-Tetradec-2-enoyl-CoA. Tetradecanoyl-CoA + FAD <=> trans-Tetradec-2-enoyl-CoA + FADH2 (R03990, EC 1.3.3.6, 1.3.8.7, 1.3.8.8). Catalysed by acyl-CoA oxidase: ACOX1, ACOX3; acyl-CoA dehydrogenase: ACADM, 120503658; long-chain-acyl-CoA dehydrogenase: ACADL.
6. trans-Tetradec-2-enoyl-CoA <=> (S)-3-Hydroxytetradecanoyl-CoA. (S)-3-Hydroxytetradecanoyl-CoA <=> trans-Tetradec-2-enoyl-CoA + H2O (R04740, EC 4.2.1.17). Catalysed by enoyl-CoA hydratase: ECHS1; enoyl-CoA hydratase / 3-hydroxyacyl-CoA dehydrogenase / 3,2-trans-enoyl-CoA isomerase: EHHADH; enoyl-CoA hydratase / long-chain 3-hydroxyacyl-CoA dehydrogenase: HADHA.
7. (S)-3-Hydroxytetradecanoyl-CoA <=> 3-Oxotetradecanoyl-CoA. (S)-3-Hydroxytetradecanoyl-CoA + NAD+ <=> 3-Oxotetradecanoyl-CoA + NADH (R04739, EC 1.1.1.211, 1.1.1.35). Catalysed by 3-hydroxyacyl-CoA dehydrogenase: HADH; enoyl-CoA hydratase / 3-hydroxyacyl-CoA dehydrogenase / 3,2-trans-enoyl-CoA isomerase: EHHADH; enoyl-CoA hydratase / long-chain 3-hydroxyacyl-CoA dehydrogenase: HADHA.
8. 3-Oxotetradecanoyl-CoA <=> Lauroyl-CoA + Acetyl-CoA. Lauroyl-CoA + Acetyl-CoA <=> CoA + 3-Oxotetradecanoyl-CoA (R03858, EC 2.3.1.16). Catalysed by acetyl-CoA acyltransferase 2: ACAA2; acetyl-CoA acyltransferase: HADHB; acetyl-CoA acyltransferase 1: ACAA1.
9. Lauroyl-CoA => 2-trans-Dodecenoyl-CoA. Lauroyl-CoA + FAD <=> 2-trans-Dodecenoyl-CoA + FADH2 (R03857, EC 1.3.3.6, 1.3.8.7, 1.3.8.8). Catalysed by acyl-CoA oxidase: ACOX1, ACOX3; acyl-CoA dehydrogenase: ACADM, 120503658; long-chain-acyl-CoA dehydrogenase: ACADL.
10. 2-trans-Dodecenoyl-CoA <=> (S)-3-Hydroxydodecanoyl-CoA. (S)-3-Hydroxydodecanoyl-CoA <=> 2-trans-Dodecenoyl-CoA + H2O (R04170, EC 4.2.1.17). Catalysed by enoyl-CoA hydratase: ECHS1; enoyl-CoA hydratase / 3-hydroxyacyl-CoA dehydrogenase / 3,2-trans-enoyl-CoA isomerase: EHHADH; enoyl-CoA hydratase / long-chain 3-hydroxyacyl-CoA dehydrogenase: HADHA.
11. (S)-3-Hydroxydodecanoyl-CoA <=> 3-Oxododecanoyl-CoA. (S)-3-Hydroxydodecanoyl-CoA + NAD+ <=> 3-Oxododecanoyl-CoA + NADH + H+ (R04741, EC 1.1.1.211, 1.1.1.35). Catalysed by 3-hydroxyacyl-CoA dehydrogenase: HADH; enoyl-CoA hydratase / 3-hydroxyacyl-CoA dehydrogenase / 3,2-trans-enoyl-CoA isomerase: EHHADH; enoyl-CoA hydratase / long-chain 3-hydroxyacyl-CoA dehydrogenase: HADHA.
12. 3-Oxododecanoyl-CoA <=> Decanoyl-CoA + Acetyl-CoA. Decanoyl-CoA + Acetyl-CoA <=> CoA + 3-Oxododecanoyl-CoA (R04742, EC 2.3.1.16). Catalysed by acetyl-CoA acyltransferase 2: ACAA2; acetyl-CoA acyltransferase: HADHB; acetyl-CoA acyltransferase 1: ACAA1.
13. Decanoyl-CoA => trans-Dec-2-enoyl-CoA. Decanoyl-CoA + FAD <=> trans-Dec-2-enoyl-CoA + FADH2 (R04754, EC 1.3.3.6, 1.3.8.7, 1.3.8.8). Catalysed by acyl-CoA oxidase: ACOX1, ACOX3; acyl-CoA dehydrogenase: ACADM, 120503658; long-chain-acyl-CoA dehydrogenase: ACADL.
14. trans-Dec-2-enoyl-CoA <=> (S)-Hydroxydecanoyl-CoA. (S)-Hydroxydecanoyl-CoA <=> trans-Dec-2-enoyl-CoA + H2O (R04744, EC 4.2.1.17). Catalysed by enoyl-CoA hydratase: ECHS1; enoyl-CoA hydratase / 3-hydroxyacyl-CoA dehydrogenase / 3,2-trans-enoyl-CoA isomerase: EHHADH; enoyl-CoA hydratase / long-chain 3-hydroxyacyl-CoA dehydrogenase: HADHA.
15. (S)-Hydroxydecanoyl-CoA <=> 3-Oxodecanoyl-CoA. (S)-Hydroxydecanoyl-CoA + NAD+ <=> 3-Oxodecanoyl-CoA + NADH + H+ (R04743, EC 1.1.1.211, 1.1.1.35). Catalysed by 3-hydroxyacyl-CoA dehydrogenase: HADH; enoyl-CoA hydratase / 3-hydroxyacyl-CoA dehydrogenase / 3,2-trans-enoyl-CoA isomerase: EHHADH; enoyl-CoA hydratase / long-chain 3-hydroxyacyl-CoA dehydrogenase: HADHA.
16. 3-Oxodecanoyl-CoA <=> Octanoyl-CoA + Acetyl-CoA. Octanoyl-CoA + Acetyl-CoA <=> CoA + 3-Oxodecanoyl-CoA (R03778, EC 2.3.1.16). Catalysed by acetyl-CoA acyltransferase 2: ACAA2; acetyl-CoA acyltransferase: HADHB; acetyl-CoA acyltransferase 1: ACAA1.
17. Octanoyl-CoA => trans-Oct-2-enoyl-CoA. Octanoyl-CoA + FAD <=> trans-Oct-2-enoyl-CoA + FADH2 (R03777, EC 1.3.3.6, 1.3.8.7, 1.3.8.8). Catalysed by acyl-CoA oxidase: ACOX1, ACOX3; acyl-CoA dehydrogenase: ACADM, 120503658; long-chain-acyl-CoA dehydrogenase: ACADL.
18. trans-Oct-2-enoyl-CoA <=> (S)-3-Hydroxyoctanoyl-CoA. (S)-3-Hydroxyoctanoyl-CoA <=> trans-Oct-2-enoyl-CoA + H2O (R04746, EC 4.2.1.17). Catalysed by enoyl-CoA hydratase: ECHS1; enoyl-CoA hydratase / 3-hydroxyacyl-CoA dehydrogenase / 3,2-trans-enoyl-CoA isomerase: EHHADH; enoyl-CoA hydratase / long-chain 3-hydroxyacyl-CoA dehydrogenase: HADHA.
19. (S)-3-Hydroxyoctanoyl-CoA <=> 3-Oxooctanoyl-CoA. (S)-3-Hydroxyoctanoyl-CoA + NAD+ <=> 3-Oxooctanoyl-CoA + NADH + H+ (R04745, EC 1.1.1.211, 1.1.1.35). Catalysed by 3-hydroxyacyl-CoA dehydrogenase: HADH; enoyl-CoA hydratase / 3-hydroxyacyl-CoA dehydrogenase / 3,2-trans-enoyl-CoA isomerase: EHHADH; enoyl-CoA hydratase / long-chain 3-hydroxyacyl-CoA dehydrogenase: HADHA.
20. 3-Oxooctanoyl-CoA <=> Hexanoyl-CoA + Acetyl-CoA. Hexanoyl-CoA + Acetyl-CoA <=> CoA + 3-Oxooctanoyl-CoA (R04747, EC 2.3.1.16). Catalysed by acetyl-CoA acyltransferase 2: ACAA2; acetyl-CoA acyltransferase: HADHB; acetyl-CoA acyltransferase 1: ACAA1.
21. Hexanoyl-CoA => trans-Hex-2-enoyl-CoA. Hexanoyl-CoA + FAD <=> trans-Hex-2-enoyl-CoA + FADH2 (R04751, EC 1.3.3.6, 1.3.8.1, 1.3.8.5, 1.3.8.7, 1.3.8.8). Catalysed by acyl-CoA oxidase: ACOX1, ACOX3; butyryl-CoA dehydrogenase: ACADS (120510359); acyl-CoA dehydrogenase: ACADM, 120503658; long-chain-acyl-CoA dehydrogenase: ACADL; short-chain 2-methylacyl-CoA dehydrogenase: ACADSB (120500006).
22. trans-Hex-2-enoyl-CoA <=> (S)-Hydroxyhexanoyl-CoA. (S)-Hydroxyhexanoyl-CoA <=> trans-Hex-2-enoyl-CoA + H2O (R04749, EC 4.2.1.17). Catalysed by enoyl-CoA hydratase: ECHS1; enoyl-CoA hydratase / 3-hydroxyacyl-CoA dehydrogenase / 3,2-trans-enoyl-CoA isomerase: EHHADH; enoyl-CoA hydratase / long-chain 3-hydroxyacyl-CoA dehydrogenase: HADHA.
23. (S)-Hydroxyhexanoyl-CoA <=> 3-Oxohexanoyl-CoA. (S)-Hydroxyhexanoyl-CoA + NAD+ <=> 3-Oxohexanoyl-CoA + NADH + H+ (R04748, EC 1.1.1.211, 1.1.1.35). Catalysed by 3-hydroxyacyl-CoA dehydrogenase: HADH; enoyl-CoA hydratase / 3-hydroxyacyl-CoA dehydrogenase / 3,2-trans-enoyl-CoA isomerase: EHHADH; enoyl-CoA hydratase / long-chain 3-hydroxyacyl-CoA dehydrogenase: HADHA.
24. 3-Oxohexanoyl-CoA <=> Butanoyl-CoA + Acetyl-CoA. Acetyl-CoA + Butanoyl-CoA <=> CoA + 3-Oxohexanoyl-CoA (R01177, EC 2.3.1.16, 2.3.1.9). Catalysed by acetyl-CoA C-acetyltransferase: ACAT2 (120501362), ACAT1 (120506607); acetyl-CoA acyltransferase 2: ACAA2; acetyl-CoA acyltransferase: HADHB; acetyl-CoA acyltransferase 1: ACAA1.
